annotated_genome (rafaefarrukh/BSc_Thesis): Cysteine and methionine metabolism
Organism: an organism or community that the file does not name
3 reactions and 3 genes.
The model file names no subsystems; reactions are grouped by the subsystem or pathway that their identifiers have in BiGG, VMH, KEGG or MetaCyc, so a group may be only a fragment of its pathway.

1. 2,3-diketo-5-methylthiopentyl-1-phosphate keto---enol-isomerase, EC 3.1.3.77, 5.3.2.5
   2,3-diketo5-methylthio-1-phosphopentane <-> 2-Hydroxy-3-keto-5-methylthiopentenyl-1-phosphate  (cytosol)
   Genes: BHNFPM_01808_gene

2. 2-hydroxy-5-(methylthio)-3-oxopent-1-enyl phosphate phosphohydrolase, EC 3.1.3.77, 3.1.3.87
   H2O + 2-Hydroxy-3-keto-5-methylthiopentenyl-1-phosphate -> Phosphate + 1,2-dihydroxy-3-keto-5-methylthiopentene  (cytosol)
   Genes: BHNFPM_01809_gene

3. 5-Methyltetrahydrofolate:L-homocysteine S-methyltransferase, EC 2.1.1.13
   L-Methionine + Tetrahydrofolate -> Homocysteine + 5-Methyltetrahydrofolate  (cytosol)
   Genes: BHNFPM_02191_gene

Genes: BHNFPM_01809_gene, BHNFPM_01808_gene, BHNFPM_02191_gene